Pyruvate metabolism in Pseudomonas fluorescens A506
Subsystem of Path2Models BMID000000142766, a genome-scale metabolic model of Pseudomonas fluorescens A506. It holds 37 reactions and 59 genes.
The model assigns no subsystems; reactions are grouped by the KEGG pathway of their KEGG reaction, so a group may be only a fragment of its pathway. Arrows are two-way because the pipeline did not curate directions.

- CoA + acetoacetyl-CoA(4-) <=> 2 acetyl-CoA(4-) in the intracellular. Acetyl-CoA:acetyl-CoA C-acetyltransferase (EC 2.3.1.16, 2.3.1.9), encoded by PflA506_0633 or PflA506_2119 or PflA506_2282 or PflA506_2503 or PflA506_2697 or PflA506_3628 or PflA506_3967.
- dihydrolipoylprotein + acetyl-CoA(4-) <=> CoA + [Dihydrolipoyllysine-residue acetyltransferase] S-acetyldihydrolipoyllysine in the intracellular. acetyl-CoA:enzyme N6-(dihydrolipoyl)lysine S-acetyltransferase (EC 2.3.1.12), encoded by PflA506_0450 or PflA506_2317 or PflA506_0451 or PflA506_1843 or PflA506_2315 or PflA506_2316 or PflA506_3340.
- H(+) + [Dihydrolipoyllysine-residue acetyltransferase] S-acetyldihydrolipoyllysine + Thiamine diphosphate <=> 2-Hydroxyethyl-ThPP + Enzyme N6-(lipoyl)lysine in the intracellular. R03270 (EC 1.2.4.1), encoded by PflA506_0451 or PflA506_2315 or PflA506_2316 or PflA506_0450 or PflA506_1843 or PflA506_2317 or PflA506_3340.
- H(+) + H(+) + pyruvate + Thiamine diphosphate <=> CO(2) + 2-Hydroxyethyl-ThPP in the intracellular. pyruvate:thiamin diphosphate acetaldehydetransferase (decarboxylating) (EC 1.2.4.1, 2.2.1.6, 4.1.1.1), encoded by PflA506_0451 or PflA506_2315 or PflA506_2316 or PflA506_1516 or PflA506_4512 or PflA506_4513 or PflA506_0450 or PflA506_1843 or PflA506_2317 or PflA506_3340.
- CO(2) + ADP + phosphoenolpyruvate <=> ATP + oxaloacetate in the intracellular. ATP:oxaloacetate carboxy-lyase (transphosphorylating;phosphoenolpyruvate-forming) (EC 4.1.1.49), encoded by PflA506_0267 or PflA506_1202.
- pyruvate + ATP + bicarbonate <=> H(+) + oxaloacetate + ADP + phosphate in the intracellular. Pyruvate:carbon-dioxide ligase (ADP-forming) (EC 6.4.1.1), encoded by PflA506_5374 or PflA506_5375.
- H(+) + oxaloacetate + phosphate <=> CO(2) + H2O + phosphoenolpyruvate in the intracellular. phosphate:oxaloacetate carboxy-lyase (adding phosphate;phosphoenolpyruvate-forming) (EC 4.1.1.31), encoded by PflA506_1202 or PflA506_0267.
- CO(2) + pyruvate + NADPH <=> NADP(+) + (S)-malate in the intracellular. (S)-Malate:NADP+ oxidoreductase(oxaloacetate-decarboxylating) (EC 1.1.1.38, 1.1.1.39, 1.1.1.40, 4.1.1.3), encoded by PflA506_0397.
- H2O + fumarate(2-) <=> (S)-malate in the intracellular. (S)-malate hydro-lyase (fumarate-forming) (EC 4.2.1.2), encoded by PflA506_0861 or PflA506_3627 or PflA506_4261.
- H(+) + FAD + (S)-malate <=> H(+) + FADH2 + oxaloacetate in the intracellular. (S)-Malate:(acceptor) oxidoreductase (EC 1.1.5.4, 1.1.99.16), encoded by PflA506_0890 or PflA506_1666.
- pyruvate + (S)-malate <=> (S)-lactate + oxaloacetate in the intracellular. (S)-Lactate:oxaloacetate oxidoreductase (EC 1.1.99.7), encoded by PflA506_2357 or PflA506_3617.
- 2 H(+) + pyruvate + 2 ferrocytochrome c <=> (S)-lactate + 2 ferricytochrome c in the intracellular. (S)-Lactate:ferricytochrome-c 2-oxidoreductase (EC 1.1.2.3), encoded by PflA506_2357 or PflA506_3617.
- H(+) + NADH(2-) + pyruvate <=> (S)-lactate + NAD(+) in the intracellular. (S)-Lactate:NAD+ oxidoreductase (EC 1.1.1.27), encoded by PflA506_2357 or PflA506_3617.
- H2O + acetaldehyde + NAD(+) <=> 2 H(+) + NADH(2-) + acetate in the intracellular. Acetaldehyde:NAD+ oxidoreductase (EC 1.17.1.4, 1.2.1.18, 1.2.1.19, 1.2.1.21, 1.2.1.22, 1.2.1.24, 1.2.1.28, 1.2.1.3, 1.2.1.31, 1.2.1.32, 1.2.1.36, 1.2.1.39, 1.2.1.41, 1.2.1.46, 1.2.1.47, 1.2.1.48, 1.2.1.5, 1.2.1.69, 1.2.1.8, 1.5.1.12), encoded by PflA506_0537 or PflA506_0840.
- H2O + pyruvate + Ubiquinone <=> CO(2) + acetate + Ubiquinol in the intracellular. pyruvate:ubiquinone oxidoreductase (EC 1.2.5.1), encoded by PflA506_2461.
- H(+) + acetate + ATP <=> diphosphate(3-) + acetyl AMP in the intracellular. ATP:acetate adenylyltransferase (EC 6.2.1.1), encoded by PflA506_2699 or PflA506_4079 or PflA506_4537.
- H(+) + AMP + acetyl-CoA(4-) <=> CoA + acetyl AMP in the intracellular. acetyl adenylate:CoA acetyltransferase (EC 6.2.1.1), encoded by PflA506_2699 or PflA506_4079 or PflA506_4537.
- H2O + NADP(+) + acetaldehyde <=> 2 H(+) + acetate + NADPH in the intracellular. Acetaldehyde:NADP+ oxidoreductase (EC 1.2.1.3, 1.2.1.4, 1.2.1.5), encoded by PflA506_0537 or PflA506_0840.
- CoA + acetate + ATP <=> acetyl-CoA(4-) + ADP + phosphate in the intracellular. Acetate:CoA ligase (ADP-forming) (EC 6.2.1.13), encoded by PflA506_2699 or PflA506_4079 or PflA506_4537.
- H2O + acetyl-CoA(4-) + 3-methyl-2-oxobutanoate <=> H(+) + CoA + (2S)-2-isopropylmalate(2-) in the intracellular. acetyl-CoA:3-methyl-2-oxobutanoate C-acetyltransferase (thioester-hydrolysing, carboxymethyl-forming) (EC 2.3.3.13, 4.1.3.12), encoded by PflA506_4212 or PflA506_4357.
- CoA + acetyl phosphate(2-) <=> acetyl-CoA(4-) + phosphate in the intracellular. acetyl-CoA:phosphate acetyltransferase (EC 2.3.1.8), encoded by PflA506_0751.
- H2O + acetyl-CoA(4-) + glyoxylate <=> H(+) + CoA + (S)-malate in the intracellular. acetyl-CoA:glyoxylate C-acetyltransferase (thioester-hydrolysing, carboxymethyl-forming) (EC 2.3.3.9, 4.1.3.2), encoded by PflA506_4926.
- NAD(+) + (S)-malate <=> NADH(2-) + CO(2) + pyruvate in the intracellular. (S)-malate:NAD+ oxidoreductase (decarboxylating) (EC 1.1.1.38, 1.1.1.39, 1.1.1.40, 4.1.1.3), encoded by PflA506_0397.
- H(+) + CO(2) + reduced ferredoxin + acetyl-CoA(4-) <=> CoA + oxidized ferredoxin + pyruvate in the intracellular. pyruvate:ferredoxin 2-oxidoreductase (CoA-acetylating) (EC 1.2.7.-, 1.2.7.1), encoded by PflA506_0450 or PflA506_0451 or PflA506_1843 or PflA506_2315 or PflA506_2316 or PflA506_2317 or PflA506_3340.
- pyruvate + ATP <=> H(+) + ADP + phosphoenolpyruvate in the intracellular. ATP:pyruvate 2-O-phosphotransferase (EC 2.7.1.40), encoded by PflA506_1820 or PflA506_4259 or PflA506_4368 or PflA506_3923.
- H2O + pyruvate + ATP <=> 2 H(+) + AMP + phosphoenolpyruvate + phosphate in the intracellular. ATP:pyruvate,water phosphotransferase (EC 2.7.9.2), encoded by PflA506_3923 or PflA506_1820 or PflA506_4259.
- pyruvate + ribonucleoside triphosphate <=> ribonucleoside diphosphate + phosphoenolpyruvate in the intracellular. NTP:pyruvate O2-phosphotransferase (EC 2.7.1.40), encoded by PflA506_1820 or PflA506_4259 or PflA506_3923.
- H(+) + oxaloacetate + GTP <=> CO(2) + GDP(2-) + phosphoenolpyruvate in the intracellular. GTP:oxaloacetate carboxy-lyase (adding GTP;phosphoenolpyruvate-forming) (EC 4.1.1.32), encoded by PflA506_0267 or PflA506_1202.
- H(+) + CO(2) + phosphoenolpyruvate + IDP <=> ITP(3-) + oxaloacetate in the intracellular. ITP:oxaloacetate carboxy-lyase (adding ITP; phosphoenolpyruvate-forming) (EC 4.1.1.32, 4.1.1.49), encoded by PflA506_0267 or PflA506_1202.
- H(+) + oxaloacetate <=> CO(2) + pyruvate in the intracellular. oxaloacetate carboxy-lyase (pyruvate-forming) (EC 1.1.1.38, 1.1.1.40, 4.1.1.-, 4.1.1.3), encoded by PflA506_5374 or PflA506_5375.
- H(+) + NADH(2-) + pyruvate <=> (R)-lactate + NAD(+) in the intracellular. (R)-Lactate:NAD+ oxidoreductase (EC 1.1.1.28), encoded by PflA506_3160.
- H(+) + (R)-lactate + glutathione <=> (R)-S-lactoylglutathionate(1-) + H2O in the intracellular. (R)-S-Lactoylglutathione hydrolase (EC 3.1.2.6), encoded by PflA506_2450.
- methylglyoxal + glutathione <=> (R)-S-lactoylglutathionate(1-) in the intracellular. (R)-S-Lactoylglutathione methylglyoxal-lyase (isomerizing) (EC 4.4.1.5), encoded by PflA506_2733.
- H(+) + NADH(2-) + Enzyme N6-(lipoyl)lysine <=> dihydrolipoylprotein + NAD(+) in the intracellular. enzyme N6-(dihydrolipoyl)lysine:NAD+ oxidoreductase (EC 1.8.1.4), encoded by PflA506_1843 or PflA506_3340 or PflA506_1841 or PflA506_1842 or PflA506_3337 or PflA506_3338 or PflA506_3339 or PflA506_0450 or PflA506_0451 or PflA506_2315 or PflA506_2316 or PflA506_2317.
- CoA + pyruvate <=> acetyl-CoA(4-) + formate in the intracellular. Acetyl-CoA:formate C-acetyltransferase (EC 1.97.1.4, 2.3.1.54), encoded by PflA506_0450 or PflA506_0451 or PflA506_1843 or PflA506_2315 or PflA506_2316 or PflA506_2317 or PflA506_3340.
- H(+) + malonyl-CoA(5-) + ADP + phosphate <=> acetyl-CoA(4-) + ATP + bicarbonate in the intracellular. Acetyl-CoA:carbon-dioxide ligase (ADP-forming) (EC 6.4.1.2), encoded by PflA506_0597 or PflA506_0598 or PflA506_1248 or PflA506_3500.
- succinate(2-) + Ubiquinone <=> Ubiquinol + fumarate(2-) in the intracellular. Succinate:ubiquinone oxidoreductase (EC 1.3.5.1), encoded by PflA506_1837 or PflA506_1838 or PflA506_1839 or PflA506_1840.